AGORA2 Streptococcus pneumoniae BS397: Vitamin B6 metabolism
Organism: Streptococcus pneumoniae BS397
4 reactions and 5 genes.

- Water + O-Phospho-4-hydroxy-L-threonine → 4-Hydroxy-L-threonine + hydrogenphosphate in the cytosol. 4-Hydroxy-L-threonine synthase (EC 4.2.3.1), encoded by CGSSPBS397_RS22215.
- D-Erythrose 4-phosphate + Water + Nicotinamide adenine dinucleotide ⇌ 4-Phospho-D-erythronate + 2 proton + Nicotinamide adenine dinucleotide - reduced in the cytosol. Erythrose 4-phosphate dehydrogenase (EC 1.2.1.72), encoded by 512767.4.2072.peg.
- Glyceraldehyde 3-phosphate + L-glutamine + D-ribulose 5-phosphate(2-) → L-glutamate + 3 Water + proton + hydrogenphosphate + Pyridoxal 5-phosphate in the cytosol. Pyridoxine biosynthesis glutamine amidotransferase (EC 2.4.2.-), encoded by CGSSPBS397_RS18425 or CGSSPBS397_RS18430.
- ATP + Pyridoxal → ADP + proton + Pyridoxal 5-phosphate in the cytosol. Pyridoxal Kinase (EC 2.7.1.35), encoded by 512767.4.425_12.peg.

Genes: CGSSPBS397_RS22215, 512767.4.2072.peg, CGSSPBS397_RS18425, CGSSPBS397_RS18430, 512767.4.425_12.peg